Cardiolipin Biosynthesis CL(i-12:0/i-15:0/a-13:0/i-24:0) (SMP0052067, PW052975)

Organism: Homo sapiens
Category: Disease

Description:
Cardiolipin (CL) is an important component of the inner mitochondrial membrane where it constitutes about 20% of the total lipid composition. It is essential for the optimal function of numerous enzymes that are involved in mitochondrial energy metabolism. (Wikipedia) Cardiolipin biosynthesis occurs mainly in the mitochondria, but there also exists an alternative synthesis route for CDP-diacylglycerol that takes place in the endoplasmic reticulum. This second route may supplement this pathway. All membrane-localized enzymes are coloured dark green in the image. First, dihydroxyacetone phosphate (or glycerone phosphate) from glycolysis is used by the cytosolic enzyme glycerol-3-phosphate dehydrogenase [NAD(+)] to synthesize sn-glycerol 3-phosphate. Second, the mitochondrial outer membrane enzyme glycerol-3-phosphate acyltransferase esterifies an acyl-group to the sn-1 position of sn-glycerol 3-phosphate to form 1-acyl-sn-glycerol 3-phosphate (lysophosphatidic acid or LPA). Third, the enzyme 1-acyl-sn-glycerol-3-phosphate acyltransferase converts LPA into phosphatidic acid (PA or 1,2-diacyl-sn-glycerol 3-phosphate) by esterifying an acyl-group to the sn-2 position of the glycerol backbone. PA is then transferred to the inner mitochondrial membrane to continue cardiolipin synthesis. Fourth, magnesium-dependent phosphatidate cytidylyltransferase catalyzes the conversion of PA into CDP-diacylglycerol. Fifth, CDP-diacylglycerol--glycerol-3-phosphate 3-phosphatidyltransferase synthesizes phosphatidylglycerophosphate (PGP). Sixth, phosphatidylglycerophosphatase and protein-tyrosine phosphatase dephosphorylates PGP to form phosphatidylglycerol (PG). Last, cardiolipin synthase catalyzes the synthesis of cardiolipin by transferring a phosphatidyl group from a second CDP-diacylglycerol to PG. It requires a divalent metal cation cofactor. Newly synthesized cardiolipins undergo remodeling, a process carried out by the enzyme tafazzin. A mutated tafazzin gene disrupts this post-synthetic remodeling and causes Barth syndrome (BTHS), an X-linked human disease (PMID: 16973164). BTHS patients seem to lack acyl specificity and consequently, many potential cardiolipin species can exist (PMID: 16226238).

Proteins:
Phosphatidate cytidylyltransferase 2 (CDS2, O95674); Cardiolipin synthase (CRLS1, Q9UJA2); CDP-diacylglycerol--glycerol-3-phosphate 3-phosphatidyltransferase, mitochondrial (PGS1, Q32NB8); Glycerol-3-phosphate acyltransferase 1, mitochondrial (GPAM, Q9HCL2); Glycerol-3-phosphate dehydrogenase [NAD(+)], cytoplasmic (GPD1, P21695); Phosphatidylglycerophosphatase and protein-tyrosine phosphatase 1 (PTPMT1, Q8WUK0); 1-acyl-sn-glycerol-3-phosphate acyltransferase epsilon (AGPAT5, Q9NUQ2)

Metabolites:
CDP-DG(a-13:0/i-24:0); CDP-DG(i-12:0/i-15:0); CL(i-12:0/i-15:0/a-13:0/i-24:0); Coenzyme A; Cytidine monophosphate; Cytidine triphosphate; Dihydroxyacetone phosphate; Glycerol 3-phosphate; Hydrogen Ion; Isododecanoyl-CoA; Isopentadecanoyl-CoA; LPA(i-12:0/0:0); NAD; NADH; PA(i-12:0/i-15:0); PG(i-12:0/i-15:0); PGP(i-12:0/i-15:0); Phosphate; Pyrophosphate; Water

Reactions and transport:
1. NADH + Dihydroxyacetone phosphate + Hydrogen Ion => NAD + Glycerol 3-phosphate; enzyme: Glycerol-3-phosphate dehydrogenase [NAD(+)], cytoplasmic (GPD1)
2. Isododecanoyl-CoA + Glycerol 3-phosphate => Coenzyme A + LPA(i-12:0/0:0); enzyme: Glycerol-3-phosphate acyltransferase 1, mitochondrial (GPAM)
3. LPA(i-12:0/0:0) + Isopentadecanoyl-CoA => Coenzyme A + PA(i-12:0/i-15:0); enzyme: 1-acyl-sn-glycerol-3-phosphate acyltransferase epsilon (AGPAT5)
4. Cytidine triphosphate + PA(i-12:0/i-15:0) => Pyrophosphate + CDP-DG(i-12:0/i-15:0); enzyme: Phosphatidate cytidylyltransferase 2 (CDS2); EC 2.7.7.41
5. Glycerol 3-phosphate + CDP-DG(i-12:0/i-15:0) => PGP(i-12:0/i-15:0) + Cytidine monophosphate; enzyme: CDP-diacylglycerol--glycerol-3-phosphate 3-phosphatidyltransferase, mitochondrial (PGS1); EC 2.7.8.5
6. PGP(i-12:0/i-15:0) + Water => PG(i-12:0/i-15:0) + Phosphate; enzyme: Phosphatidylglycerophosphatase and protein-tyrosine phosphatase 1 (PTPMT1)
7. CDP-DG(a-13:0/i-24:0) + PG(i-12:0/i-15:0) => Cytidine monophosphate + CL(i-12:0/i-15:0/a-13:0/i-24:0); enzyme: Cardiolipin synthase (CRLS1)

Linked pathways:
Glycolysis via Dihydroxyacetone phosphate

References:
PMID 16678169, PMID 21173190, PMID 22409430, PMID 18238778, PMID 16460752, PMID 24549054, PMID 7772607, PMID 14702039, PMID 17974005